Tryptophan metabolism in Liquorilactobacillus vini JP7.8.9
Subsystem of Lactobacillus vini JP7.8.9 (Tjmoutinho/Lactobacillus), a genome-scale metabolic model of Liquorilactobacillus vini JP7.8.9. It holds 3 reactions and 3 genes.
The model file names no subsystems; reactions are grouped by the subsystem or pathway that their identifiers have in BiGG, VMH, KEGG or MetaCyc, so a group may be only a fragment of its pathway.

- H2O + NADP + 5-(2'-Formylethyl)-4,6-dihydroxypicolinate <-> NADPH + 2 H+ + 5-(2'-Carboxyethyl)-4,6-dihydroxypicolinate in the cytosol. rxn03366 (EC 1.2.1.-), encoded by 1133851_._3_._peg_._1258.
- H2O + NAD + 5-(2'-Formylethyl)-4,6-dihydroxypicolinate <-> NADH + 2 H+ + 5-(2'-Carboxyethyl)-4,6-dihydroxypicolinate in the cytosol. rxn03365 (EC 1.2.1.-), encoded by 1133851_._3_._peg_._1258.
- NAD + CoA + H+ + 2-Oxoadipate <-> NADH + CO2 + Glutaryl-CoA in the cytosol. 2-oxoadipate dehydrogenase complex (EC 1.2.4.2, 1.8.1.4, 2.3.1.61), encoded by 1133851_._3_._peg_._490 or 1133851_._3_._peg_._491.